A KEGG organism pathway
Organism: Bacillus subtilis subsp. natto BEST195 (Prokaryotes > Bacteria > Bacilli > Bacillus) (part 1 of 2)
The steps and any description are KEGG's general ones. This genome's genes are matched to them by orthology.

Reaction sequence 1:
Step 1: beta-D-Glucose 6-phosphate <=> D-Glucono-1,5-lactone 6-phosphate. beta-D-Glucose 6-phosphate + NADP+ <=> D-Glucono-1,5-lactone 6-phosphate + NADPH + H+ (R02736, EC 1.1.1.363, 1.1.1.49). Catalysed by glucose-6-phosphate 1-dehydrogenase: zwf (BSNT_08814). Alternatively: beta-D-Glucose 6-phosphate + NAD+ <=> D-Glucono-1,5-lactone 6-phosphate + NADH + H+ (R10907, EC 1.1.1.363). Catalysed by glucose-6-phosphate 1-dehydrogenase: zwf.
Step 2: D-Glucono-1,5-lactone 6-phosphate <=> 6-Phospho-D-gluconate. D-Glucono-1,5-lactone 6-phosphate + H2O <=> 6-Phospho-D-gluconate (R02035, EC 3.1.1.31). Catalysed by 6-phosphogluconolactonase: ykgB (BSNT_07786).
Step 3: 6-Phospho-D-gluconate <=> D-Ribulose 5-phosphate. 6-Phospho-D-gluconate + NADP+ <=> D-Ribulose 5-phosphate + CO2 + NADPH + H+ (R01528, EC 1.1.1.44). Catalysed by 6-phosphogluconate dehydrogenase: yqjI (BSNT_08815), yqeC (BSNT_09020), gntZ (BSNT_10696). Alternatively: 6-Phospho-D-gluconate + NAD+ <=> D-Ribulose 5-phosphate + CO2 + NADH + H+ (R10221, EC 1.1.1.343). Catalysed by 6-phosphogluconate dehydrogenase: yqjI, yqeC, gntZ.
Step 4: D-Ribulose 5-phosphate <=> D-Xylulose 5-phosphate (R01529, EC 5.1.3.1). Catalysed by ribulose-phosphate 3-epimerase: rpe (BSNT_08091).
Step 5: From the product of step 3: D-Ribulose 5-phosphate <=> D-Ribose 5-phosphate. D-Ribose 5-phosphate <=> D-Ribulose 5-phosphate (R01056, EC 5.3.1.6). Catalysed by ribose 5-phosphate isomerase B: rpiB (BSNT_10346).
Step 6: D-Ribose 5-phosphate + D-Xylulose 5-phosphate <=> Sedoheptulose 7-phosphate + D-Glyceraldehyde 3-phosphate. Sedoheptulose 7-phosphate + D-Glyceraldehyde 3-phosphate <=> D-Ribose 5-phosphate + D-Xylulose 5-phosphate (R01641, EC 2.2.1.1). Catalysed by transketolase: tkt (BSNT_08370).
Step 7: Sedoheptulose 7-phosphate + D-Glyceraldehyde 3-phosphate <=> D-Erythrose 4-phosphate + D-Fructose 6-phosphate (R08575, EC 2.2.1.2). Catalysed by transaldolase: ywjH (BSNT_10367).
Step 8: D-Erythrose 4-phosphate + D-Xylulose 5-phosphate <=> D-Fructose 6-phosphate + D-Glyceraldehyde 3-phosphate. D-Fructose 6-phosphate + D-Glyceraldehyde 3-phosphate <=> D-Erythrose 4-phosphate + D-Xylulose 5-phosphate (R01067, EC 2.2.1.1). Catalysed by transketolase: tkt.
Step 9: D-Fructose 6-phosphate <=> alpha-D-Glucose 6-phosphate. alpha-D-Glucose 6-phosphate <=> D-Fructose 6-phosphate (R13199, EC 5.3.1.9). Catalysed by glucose-6-phosphate isomerase: pgi (BSNT_09596).
Step 10: alpha-D-Glucose 6-phosphate <=> beta-D-Glucose 6-phosphate (R02739, EC 5.3.1.9). Catalysed by glucose-6-phosphate isomerase: pgi.

Reaction sequence 2:
Step 1: D-Galacturonate <=> D-Tagaturonate (R01983, EC 5.3.1.12). Catalysed by glucuronate isomerase: uxaC (BSNT_07703).
Step 2: D-Tagaturonate <=> D-Altronate. D-Altronate + NAD+ <=> D-Tagaturonate + NADH + H+ (R02555, EC 1.1.1.58). Catalysed by tagaturonate reductase: uxaB (BSNT_07711).
Step 3: D-Altronate <=> 2-Dehydro-3-deoxy-D-gluconate. D-Altronate <=> 2-Dehydro-3-deoxy-D-gluconate + H2O (R01540, EC 4.2.1.7). Catalysed by altronate hydrolase: uxaA (BSNT_07712).
Step 4: 2-Dehydro-3-deoxy-D-gluconate <=> 2-Dehydro-3-deoxy-6-phospho-D-gluconate. ATP + 2-Dehydro-3-deoxy-D-gluconate <=> ADP + 2-Dehydro-3-deoxy-6-phospho-D-gluconate (R01541, EC 2.7.1.45). Catalysed by 2-dehydro-3-deoxygluconokinase: kdgK (BSNT_08605).
Step 5: 2-Dehydro-3-deoxy-6-phospho-D-gluconate <=> Pyruvate + D-Glyceraldehyde 3-phosphate. 2-Dehydro-3-deoxy-6-phospho-D-gluconate <=> D-Glyceraldehyde 3-phosphate + Pyruvate (R05605, EC 4.1.2.14). Catalysed by 2-dehydro-3-deoxyphosphogluconate aldolase / (4S)-4-hydroxy-2-oxoglutarate aldolase: kdgA (BSNT_08604).

Reaction sequence 3 (genes listed for only part of it):
Step 1: Oxaloacetate + Propanoyl-CoA <=> 2-Methylcitrate. 2-Methylcitrate + CoA <=> Propanoyl-CoA + Oxaloacetate + H2O (R00931, EC 2.3.3.5). Catalysed by 2-methylcitrate synthase: citZ (BSNT_09335).
Step 2: 2-Methylcitrate <=> 2-Methyl-trans-aconitate. Reaction R11263. No gene is listed for this step.
Step 3: 2-Methyl-trans-aconitate <=> (Z)-But-2-ene-1,2,3-tricarboxylate. Reaction R11264. No gene is listed for this step.
Alternative to steps 2-3: 2-Methylcitrate <=> (Z)-But-2-ene-1,2,3-tricarboxylate. 2-Methylcitrate <=> (Z)-But-2-ene-1,2,3-tricarboxylate + H2O (R04424, EC 4.2.1.79). Catalysed by 2-methylcitrate dehydratase: prpD (BSNT_08845).
Step 4: (Z)-But-2-ene-1,2,3-tricarboxylate <=> (2S,3R)-3-Hydroxybutane-1,2,3-tricarboxylate. (2S,3R)-3-Hydroxybutane-1,2,3-tricarboxylate <=> (Z)-But-2-ene-1,2,3-tricarboxylate + H2O (R04425, EC 4.2.1.99). Catalysed by aconitate hydratase A / 2-methylisocitrate dehydratase: citB (BSNT_08380).
Step 5: (2S,3R)-3-Hydroxybutane-1,2,3-tricarboxylate <=> Succinate. (2S,3R)-3-Hydroxybutane-1,2,3-tricarboxylate <=> Pyruvate + Succinate (R00409, EC 4.1.3.30). Catalysed by methylisocitrate lyase: yqiQ (BSNT_08844).
Step 6: Succinate <=> Fumarate. Quinone + Succinate <=> Hydroquinone + Fumarate (R02164, EC 1.3.5.1). Catalysed by succinate dehydrogenase flavoprotein subunit: sdhA (BSNT_09263); succinate dehydrogenase iron-sulfur subunit: sdhB (BSNT_09262); succinate dehydrogenase cytochrome b subunit: sdhC (BSNT_09264).
Step 7: Fumarate <=> (S)-Malate. (S)-Malate <=> Fumarate + H2O (R01082, EC 4.2.1.2). Catalysed by fumarate hydratase, class II: fumC (BSNT_09026), fumC (BSNT_09811).
Step 8: (S)-Malate <=> Oxaloacetate. (S)-Malate + NAD+ <=> Oxaloacetate + NADH + H+ (R00342, EC 1.1.1.37). Catalysed by malate dehydrogenase: mdh (BSNT_09333).

Reaction sequence 4:
Step 1: D-Ribulose 5-phosphate + Formaldehyde <=> D-arabino-Hex-3-ulose 6-phosphate (R05338, EC 4.1.2.43). Catalysed by 3-hexulose-6-phosphate synthase: hxlA (BSNT_06681).
Step 2: D-arabino-Hex-3-ulose 6-phosphate <=> D-Fructose 6-phosphate (R05339, EC 5.3.1.27). Catalysed by 6-phospho-3-hexuloisomerase: hxlB (BSNT_06680).
Step 3: D-Fructose 6-phosphate <=> D-Fructose 1,6-bisphosphate. ATP + D-Fructose 6-phosphate <=> ADP + D-Fructose 1,6-bisphosphate (R00756, EC 2.7.1.11). Catalysed by 6-phosphofructokinase 1: pfkA (BSNT_09342).
Step 4: D-Fructose 1,6-bisphosphate <=> D-Glyceraldehyde 3-phosphate. D-Fructose 1,6-bisphosphate <=> Glycerone phosphate + D-Glyceraldehyde 3-phosphate (R01068, EC 4.1.2.13). Catalysed by fructose-bisphosphate aldolase, class II: fbaA (BSNT_10368).

Reaction sequence 5:
Step 1: Sulfate <=> Adenylyl sulfate. ATP + Sulfate <=> Diphosphate + Adenylyl sulfate (R00529, EC 2.7.7.4). Catalysed by sulfate adenylyltransferase: sat (BSNT_08070).
Step 2: Adenylyl sulfate <=> 3'-Phosphoadenylyl sulfate. ATP + Adenylyl sulfate <=> ADP + 3'-Phosphoadenylyl sulfate (R00509, EC 2.7.1.25). Catalysed by adenylylsulfate kinase: cysC (BSNT_08071).
Step 3: 3'-Phosphoadenylyl sulfate <=> Sulfite. Thioredoxin + 3'-Phosphoadenylyl sulfate <=> Thioredoxin disulfide + Sulfite + Adenosine 3',5'-bisphosphate (R02021, EC 1.8.4.8). Catalysed by phosphoadenosine phosphosulfate reductase: cysH (BSNT_08068).
Step 4: Sulfite <=> Hydrogen sulfide. Hydrogen sulfide + 3 NADP+ + 3 H2O <=> Sulfite + 3 NADPH + 3 H+ (R00858, EC 1.8.1.2). Catalysed by sulfite reductase (NADPH) flavoprotein alpha-component: yvgR (BSNT_09860); sulfite reductase (NADPH) hemoprotein beta-component: yvgQ (BSNT_09859).

Reaction sequence 6:
Step 1: Nitrate <=> Nitrite. Nitrite + Acceptor + H2O <=> Nitrate + Reduced acceptor (R00798, EC 1.7.99.-). Catalysed by nitrate reductase / nitrite oxidoreductase, alpha subunit: narG (BSNT_10386); nitrate reductase / nitrite oxidoreductase, beta subunit: narH (BSNT_10385); assimilatory nitrate reductase catalytic subunit: nasC (BSNT_06660); nitrate reductase gamma subunit: narI (BSNT_10383).
Step 2: Nitrite <=> Ammonia. Ammonia + 3 NAD+ + 2 H2O <=> Nitrite + 3 NADH + 3 H+ (R00787, EC 1.7.1.4). Catalysed by nitrite reductase [NAD(P)H] small subunit: nasE (BSNT_06658); nitrite reductase [NAD(P)H] large subunit: nasD (BSNT_06659), nasB (BSNT_06661). Alternatively: Ammonia + 3 NADP+ + 2 H2O <=> Nitrite + 3 NADPH + 3 H+ (R00789, EC 1.7.1.4). Catalysed by nitrite reductase [NAD(P)H] small subunit: nasE; nitrite reductase [NAD(P)H] large subunit: nasD, nasB.

Reaction sequence 7:
Step 1: Acetyl-CoA <=> Acetyl phosphate. Acetyl-CoA + Orthophosphate <=> CoA + Acetyl phosphate (R00230, EC 2.3.1.8). Catalysed by phosphate acetyltransferase: eutD (BSNT_10424).
Step 2: Acetyl phosphate <=> Acetate. ATP + Acetate <=> ADP + Acetyl phosphate (R00315, EC 2.7.2.1). Catalysed by acetate kinase: ackA (BSNT_09362).

Reaction sequence 8 (genes listed for only part of it):
Step 1: CO2 + D-Ribulose 1,5-bisphosphate <=> 3-Phospho-D-glycerate. Reaction R00024. No gene is listed for this step.
Step 2: 3-Phospho-D-glycerate <=> 3-Phospho-D-glyceroyl phosphate. ATP + 3-Phospho-D-glycerate <=> ADP + 3-Phospho-D-glyceroyl phosphate (R01512, EC 2.7.2.3). Catalysed by phosphoglycerate kinase: pgk (BSNT_09971).
Step 3: 3-Phospho-D-glyceroyl phosphate <=> D-Glyceraldehyde 3-phosphate. D-Glyceraldehyde 3-phosphate + Orthophosphate + NAD+ <=> 3-Phospho-D-glyceroyl phosphate + NADH + H+ (R01061, EC 1.2.1.12, 1.2.1.59). Catalysed by glyceraldehyde 3-phosphate dehydrogenase (phosphorylating): gapA (BSNT_09972); glyceraldehyde-3-phosphate dehydrogenase (NAD(P)+) (phosphorylating): gapB (BSNT_09321). Alternatively: D-Glyceraldehyde 3-phosphate + Orthophosphate + NADP+ <=> 3-Phospho-D-glyceroyl phosphate + NADPH + H+ (R01063, EC 1.2.1.59). Catalysed by glyceraldehyde-3-phosphate dehydrogenase (NAD(P)+) (phosphorylating): gapB.
Step 4: D-Glyceraldehyde 3-phosphate <=> Glycerone phosphate (R01015, EC 5.3.1.1). Catalysed by triosephosphate isomerase (TIM): tpiA (BSNT_09970).
Step 5: D-Glyceraldehyde 3-phosphate + Glycerone phosphate <=> D-Fructose 1,6-bisphosphate. Reaction R01068 (fbaA), as in step 4 of reaction sequence 4.
Step 6: D-Fructose 1,6-bisphosphate <=> D-Fructose 6-phosphate. D-Fructose 1,6-bisphosphate + H2O <=> D-Fructose 6-phosphate + Orthophosphate (R00762, EC 3.1.3.11). Catalysed by fructose-1,6-bisphosphatase II: glpX (BSNT_10364); fructose-1,6-bisphosphatase III: fbp (BSNT_10705).
Step 7: D-Fructose 6-phosphate + D-Glyceraldehyde 3-phosphate <=> D-Erythrose 4-phosphate + D-Xylulose 5-phosphate. Reaction R01067 (tkt), as in step 8 of reaction sequence 1.
Step 8: D-Erythrose 4-phosphate + Glycerone phosphate <=> Sedoheptulose 1,7-bisphosphate. Sedoheptulose 1,7-bisphosphate <=> Glycerone phosphate + D-Erythrose 4-phosphate (R01829, EC 4.1.2.13). Catalysed by fructose-bisphosphate aldolase, class II: fbaA.
Step 9: From the product of step 7: D-Erythrose 4-phosphate + D-Fructose 6-phosphate <=> Sedoheptulose 7-phosphate + D-Glyceraldehyde 3-phosphate. Reaction R08575 (ywjH), as in step 7 of reaction sequence 1.
Step 10: From the product of step 8: Sedoheptulose 1,7-bisphosphate <=> Sedoheptulose 7-phosphate. Reaction R01845. No gene is listed for this step.
Step 11: Sedoheptulose 7-phosphate + D-Glyceraldehyde 3-phosphate <=> D-Ribose 5-phosphate + D-Xylulose 5-phosphate. Reaction R01641 (tkt), as in step 6 of reaction sequence 1.
Step 12: D-Ribose 5-phosphate <=> D-Ribulose 5-phosphate. Reaction R01056 (rpiB), as in step 5 of reaction sequence 1.
Step 13: From the product of step 11: D-Xylulose 5-phosphate <=> D-Ribulose 5-phosphate. Reaction R01529 (rpe), as in step 4 of reaction sequence 1.
Step 14: D-Ribulose 5-phosphate <=> D-Ribulose 1,5-bisphosphate. Reaction R01523. No gene is listed for this step.

Reaction sequence 9 (genes listed for only part of it):
Step 1: Acetyl-CoA <=> Pyruvate. Reaction R01196 or R10866. No gene is listed for this step.
Step 2: Pyruvate <=> Phosphoenolpyruvate. Reaction R00199 or R00206. No gene is listed for this step.
Step 3: Phosphoenolpyruvate <=> Oxaloacetate. Reaction R00345. No gene is listed for this step.
Alternative to steps 2-3: Pyruvate <=> Oxaloacetate. ATP + Pyruvate + HCO3- <=> ADP + Orthophosphate + Oxaloacetate (R00344, EC 6.4.1.1). Catalysed by pyruvate carboxylase: pycA (BSNT_07992).
Step 4: Oxaloacetate <=> (S)-Malate. Reaction R00342 (mdh), as in step 8 of reaction sequence 3.
Step 5: (S)-Malate <=> Fumarate. Reaction R01082 (fumC), as in step 7 of reaction sequence 3.
Step 6: Fumarate <=> Succinate. Reaction R02164 (sdhA, sdhB, sdhC), as in step 6 of reaction sequence 3.
Step 7: Succinate <=> Succinyl-CoA. ATP + Succinate + CoA <=> ADP + Orthophosphate + Succinyl-CoA (R00405, EC 6.2.1.5). Catalysed by succinyl-CoA synthetase alpha subunit: sucD (BSNT_08121); succinyl-CoA synthetase beta subunit: sucC (BSNT_08120).
Step 8: Succinyl-CoA <=> 2-Oxoglutarate. Reaction R01197. No gene is listed for this step.
Step 9: 2-Oxoglutarate <=> Isocitrate. Isocitrate + NADP+ <=> 2-Oxoglutarate + CO2 + NADPH + H+ (R00267, EC 1.1.1.42). Catalysed by isocitrate dehydrogenase: icd (BSNT_09334).
Step 10: Isocitrate <=> cis-Aconitate. Isocitrate <=> cis-Aconitate + H2O (R01900, EC 4.2.1.3). Catalysed by aconitate hydratase A / 2-methylisocitrate dehydratase: citB.
Step 11: cis-Aconitate <=> Citrate. Citrate <=> cis-Aconitate + H2O (R01325, EC 4.2.1.3). Catalysed by aconitate hydratase A / 2-methylisocitrate dehydratase: citB.
Step 12: Citrate <=> (3S)-Citryl-CoA. Reaction R01322. No gene is listed for this step.
Step 13: (3S)-Citryl-CoA <=> Oxaloacetate + Acetyl-CoA. Reaction R00354. No gene is listed for this step.

Further reactions:
Acetyl-CoA <=> Malonyl-CoA. ATP + Acetyl-CoA + HCO3- <=> ADP + Orthophosphate + Malonyl-CoA (R00742, EC 6.4.1.2). Catalysed by acetyl-CoA carboxylase, biotin carboxylase subunit: yngH (BSNT_08412), accC (BSNT_08868); acetyl-CoA carboxylase carboxyl transferase subunit alpha: accA (BSNT_09343); acetyl-CoA carboxylase carboxyl transferase subunit beta: accD (BSNT_09344); acetyl-CoA carboxylase biotin carboxyl carrier protein: BSNT_08411, accB (BSNT_08869).
Propenoyl-CoA <=> Propanoyl-CoA. Propanoyl-CoA + NADP+ <=> Propenoyl-CoA + NADPH + H+ (R00919, EC 1.3.1.-). Catalysed by acrylyl-CoA reductase (NADPH): yhfP (BSNT_07470).
Propanoyl-CoA <=> (S)-Methylmalonyl-CoA. ATP + Propanoyl-CoA + HCO3- <=> ADP + Orthophosphate + (S)-Methylmalonyl-CoA (R01859, EC 6.4.1.3). Catalysed by propionyl-CoA carboxylase beta subunit: BSNT_08822.
(S)-Methylmalonyl-CoA <=> (R)-Methylmalonyl-CoA. (R)-Methylmalonyl-CoA <=> (S)-Methylmalonyl-CoA (R02765, EC 5.1.99.1). Catalysed by methylmalonyl-CoA/ethylmalonyl-CoA epimerase: yqjC (BSNT_08824).
Crotonoyl-CoA <=> (S)-3-Hydroxybutanoyl-CoA. (S)-3-Hydroxybutanoyl-CoA <=> Crotonoyl-CoA + H2O (R03026, EC 4.2.1.17). Catalysed by enoyl-CoA hydratase: ysiB (BSNT_09273).
(S)-3-Hydroxybutanoyl-CoA <=> Acetoacetyl-CoA. (S)-3-Hydroxybutanoyl-CoA + NAD+ <=> Acetoacetyl-CoA + NADH + H+ (R01975, EC 1.1.1.35). Catalysed by 3-hydroxyacyl-CoA dehydrogenase: fadN (BSNT_09774).
Acetoacetyl-CoA <=> Acetyl-CoA. 2 Acetyl-CoA <=> CoA + Acetoacetyl-CoA (R00238, EC 2.3.1.16, 2.3.1.9). Catalysed by acetyl-CoA C-acetyltransferase: yhfS (BSNT_07473), mmgA (BSNT_08849); acetyl-CoA acyltransferase: yusK (BSNT_09773).
Catechol <=> 2-Hydroxymuconate semialdehyde. Catechol + Oxygen <=> 2-Hydroxymuconate semialdehyde (R00816, EC 1.13.11.2). Catalysed by catechol 2,3-dioxygenase: yfiE (BSNT_07204).
2-Hydroxymuconate <=> gamma-Oxalocrotonate (R03966, EC 5.3.2.6). Catalysed by 4-oxalocrotonate tautomerase: ywhB (BSNT_10411).
4-Methylcatechol <=> 2-Hydroxy-5-methyl-cis,cis-muconic semialdehyde. 4-Methylcatechol + Oxygen <=> 2-Hydroxy-5-methyl-cis,cis-muconic semialdehyde (R05295, EC 1.13.11.2). Catalysed by catechol 2,3-dioxygenase: yfiE.
2-Hydroxy-5-methyl-cis,cis-muconate <=> 2-Oxo-5-methyl-cis-muconate (R05389, EC 5.3.2.6). Catalysed by 4-oxalocrotonate tautomerase: ywhB.
(2S)-Ethylmalonyl-CoA <=> (2R)-Ethylmalonyl-CoA (R09979, EC 5.1.99.1). Catalysed by methylmalonyl-CoA/ethylmalonyl-CoA epimerase: yqjC.
Oxaloacetate + Acetyl-CoA <=> Citrate. Citrate + CoA <=> Acetyl-CoA + H2O + Oxaloacetate (R00351, EC 2.3.3.1, 2.3.3.5). Catalysed by citrate synthase: citA (BSNT_07376), mmgD (BSNT_08846); 2-methylcitrate synthase: citZ.
Isocitrate <=> Oxalosuccinate. Isocitrate + NADP+ <=> Oxalosuccinate + NADPH + H+ (R01899, EC 1.1.1.42). Catalysed by isocitrate dehydrogenase: icd.
Oxalosuccinate <=> 2-Oxoglutarate. Oxalosuccinate <=> 2-Oxoglutarate + CO2 (R00268, EC 1.1.1.42). Catalysed by isocitrate dehydrogenase: icd.
2-Oxoglutarate <=> L-Glutamate. L-Glutamate + NADP+ + H2O <=> 2-Oxoglutarate + Ammonia + NADPH + H+ (R00248, EC 1.4.1.13). Catalysed by glutamate synthase (NADPH) large chain: gltA (BSNT_08435); glutamate synthase (NADPH) small chain: gltD (BSNT_08434).
5-Aminopentanoate <=> 5-Oxopentanoate. 5-Aminopentanoate + 2-Oxoglutarate <=> 5-Oxopentanoate + L-Glutamate (R02274, EC 2.6.1.48). Catalysed by 4-aminobutyrate aminotransferase / (S)-3-amino-2-methylpropionate transaminase / 5-aminovalerate transaminase: gabT (BSNT_06732).
5-Oxopentanoate <=> Glutarate. 5-Oxopentanoate + NAD+ + H2O <=> Glutarate + NADH + H+ (R02401, EC 1.2.1.20). Catalysed by succinate-semialdehyde dehydrogenase / glutarate-semialdehyde dehydrogenase: gabD (BSNT_06733).
L-Lysine <=> D-Lysine (R00460, EC 5.1.1.10). Catalysed by amino-acid racemase: racX (BSNT_10028).
Glycine <=> L-Serine. 5,10-Methylenetetrahydrofolate + Glycine + H2O <=> Tetrahydrofolate + L-Serine (R00945, EC 2.1.2.1). Catalysed by glycine hydroxymethyltransferase: glyA (BSNT_10344).
Hydroxypyruvate <=> D-Glycerate. D-Glycerate + NAD+ <=> Hydroxypyruvate + NADH + H+ (R01388, EC 1.1.1.81). Catalysed by glyoxylate/hydroxypyruvate/2-ketogluconate reductase: yvcT (BSNT_10095).
D-Glycerate <=> 2-Phospho-D-glycerate. D-Glycerate + ATP <=> 2-Phospho-D-glycerate + ADP (R08572, EC 2.7.1.165). Catalysed by glycerate 2-kinase: yxaA (BSNT_10692).
2-Phospho-D-glycerate <=> Phosphoenolpyruvate. 2-Phospho-D-glycerate <=> Phosphoenolpyruvate + H2O (R00658, EC 4.2.1.11). Catalysed by enolase 1/2/3: eno (BSNT_09968).
(3S)-3-Hydroxyadipyl-CoA <=> 3-Oxoadipyl-CoA. (3S)-3-Hydroxyadipyl-CoA + NAD+ <=> 3-Oxoadipyl-CoA + NADH + H+ (R06941, EC 1.1.1.157). Catalysed by 3-hydroxybutyryl-CoA dehydrogenase: BSNT_08848.
3-Oxoadipyl-CoA <=> Succinyl-CoA. Succinyl-CoA + Acetyl-CoA <=> CoA + 3-Oxoadipyl-CoA (R00829, EC 2.3.1.16). Catalysed by acetyl-CoA acyltransferase: yusK.
Acetate <=> Acetyl-CoA. ATP + Acetate + CoA <=> AMP + Diphosphate + Acetyl-CoA (R00235, EC 6.2.1.1). Catalysed by acetyl-CoA synthetase: ytcI (BSNT_09372), acsA (BSNT_09387).
10-Formyltetrahydrofolate <=> 5,10-Methenyltetrahydrofolate. 5,10-Methenyltetrahydrofolate + H2O <=> 10-Formyltetrahydrofolate + H+ (R01655, EC 3.5.4.9). Catalysed by methylenetetrahydrofolate dehydrogenase (NADP+) / methenyltetrahydrofolate cyclohydrolase: folD (BSNT_08865).
5,10-Methenyltetrahydrofolate <=> 5,10-Methylenetetrahydrofolate. 5,10-Methylenetetrahydrofolate + NADP+ <=> 5,10-Methenyltetrahydrofolate + NADPH (R01220, EC 1.5.1.5). Catalysed by methylenetetrahydrofolate dehydrogenase (NADP+) / methenyltetrahydrofolate cyclohydrolase: folD.
5,10-Methylenetetrahydrofolate <=> 5-Methyltetrahydrofolate. 5-Methyltetrahydrofolate + NAD+ <=> 5,10-Methylenetetrahydrofolate + NADH + H+ (R07168, EC 1.5.1.54). Catalysed by methionine synthase / methylenetetrahydrofolate reductase (NADH): yitJ (BSNT_07540).
(2R)-3-Sulfolactate <=> 3-Sulfopyruvate. (2R)-3-Sulfolactate + NAD+ <=> 3-Sulfopyruvate + NADH + H+ (R07136, EC 1.1.1.37). Catalysed by malate dehydrogenase: mdh.
L-Aspartate <=> 4-Phospho-L-aspartate. ATP + L-Aspartate <=> ADP + 4-Phospho-L-aspartate (R00480, EC 2.7.2.4). Catalysed by aspartate kinase: yclM (BSNT_06719), dapG (BSNT_08191), lysC (BSNT_09266).
4-Phospho-L-aspartate <=> L-Aspartate 4-semialdehyde. L-Aspartate 4-semialdehyde + Orthophosphate + NADP+ <=> 4-Phospho-L-aspartate + NADPH + H+ (R02291, EC 1.2.1.11). Catalysed by aspartate-semialdehyde dehydrogenase: asd (BSNT_08190).
L-Ribulose 5-phosphate <=> D-Xylulose 5-phosphate (R05850, EC 5.1.3.4). Catalysed by L-ribulose-5-phosphate 4-epimerase: araD (BSNT_09298).
3-Oxopropanoate <=> Acetyl-CoA. 3-Oxopropanoate + CoA + NAD+ <=> Acetyl-CoA + CO2 + NADH + H+ (R00705, EC 1.2.1.18, 1.2.1.27). Catalysed by malonate-semialdehyde dehydrogenase (acetylating) / methylmalonate-semialdehyde dehydrogenase: mmsA (BSNT_10663).
3-Oxopropanoate <=> Acetyl-CoA. 3-Oxopropanoate + CoA + NADP+ <=> Acetyl-CoA + CO2 + NADPH + H+ (R00706, EC 1.2.1.18). Catalysed by malonate-semialdehyde dehydrogenase (acetylating) / methylmalonate-semialdehyde dehydrogenase: mmsA.
Oxaloacetate <=> Phosphoenolpyruvate. ATP + Oxaloacetate <=> ADP + Phosphoenolpyruvate + CO2 (R00341, EC 4.1.1.49). Catalysed by phosphoenolpyruvate carboxykinase (ATP): pckA (BSNT_09479).
Nitrate <=> Nitrite. Nitrate + Hydroquinone <=> Nitrite + Quinone + H2O (R09497, EC 1.7.5.1). Catalysed by nitrate reductase / nitrite oxidoreductase, alpha subunit: narG; nitrate reductase / nitrite oxidoreductase, beta subunit: narH; nitrate reductase gamma subunit: narI.
Acetaldehyde <=> Acetate. Acetaldehyde + NAD+ + H2O <=> Acetate + NADH + H+ (R00710, EC 1.2.1.3). Catalysed by aldehyde dehydrogenase (NAD+): dhaS (BSNT_08494), ywdH (BSNT_10456), aldY (BSNT_10553).
Glycolate <=> Glyoxylate. Glycolate + NADP+ <=> Glyoxylate + NADPH + H+ (R00465, EC 1.1.1.79). Catalysed by glyoxylate/hydroxypyruvate/2-ketogluconate reductase: yvcT.
Glycolate <=> Glyoxylate. Glycolate + Oxygen <=> Glyoxylate + Hydrogen peroxide (R00475, EC 1.1.3.15). Catalysed by glycolate dehydrogenase FAD-linked subunit: ysfC (BSNT_09288); glycolate dehydrogenase iron-sulfur subunit: ysfD (BSNT_09289).
Glycolate <=> Glyoxylate. Glycolate + Acceptor <=> Glyoxylate + Reduced acceptor (R00476, EC 1.1.99.14). Catalysed by glycolate dehydrogenase FAD-linked subunit: ysfC; glycolate dehydrogenase iron-sulfur subunit: ysfD.
Pyruvate <=> Phosphoenolpyruvate. ATP + Pyruvate <=> ADP + Phosphoenolpyruvate (R00200, EC 2.7.1.40). Catalysed by pyruvate kinase: pyk (BSNT_09341).
Pyruvate <=> Acetyl-CoA. Pyruvate + CoA + NAD+ <=> Acetyl-CoA + CO2 + NADH + H+ (R00209, EC 1.2.1.104). Catalysed by pyruvate dehydrogenase E1 component subunit alpha: pdhA (BSNT_07959); pyruvate dehydrogenase E1 component subunit beta: pdhB (BSNT_07960); dihydrolipoyl dehydrogenase: acoL (BSNT_07186), pdhD (BSNT_07962), lpdV (BSNT_08838); pyruvate dehydrogenase E2 component (dihydrolipoyllysine-residue acetyltransferase): acoC (BSNT_07185), pdhC (BSNT_07961).
Succinate semialdehyde <=> Succinate. Succinate semialdehyde + NAD+ + H2O <=> Succinate + NADH + H+ (R00713, EC 1.2.1.16). Catalysed by succinate-semialdehyde dehydrogenase / glutarate-semialdehyde dehydrogenase: gabD.
Succinate semialdehyde <=> Succinate. Succinate semialdehyde + NADP+ + H2O <=> Succinate + NADPH + H+ (R00714, EC 1.2.1.16, 1.2.1.79). Catalysed by succinate-semialdehyde dehydrogenase / glutarate-semialdehyde dehydrogenase: gabD.
(S)-3-Hydroxybutanoyl-CoA <=> Acetoacetyl-CoA. (S)-3-Hydroxybutanoyl-CoA + NADP+ <=> Acetoacetyl-CoA + NADPH + H+ (R01976, EC 1.1.1.157). Catalysed by 3-hydroxybutyryl-CoA dehydrogenase: BSNT_08848.
L-Glutamate <=> L-Glutamine. 2 L-Glutamate + NADP+ <=> L-Glutamine + 2-Oxoglutarate + NADPH + H+ (R00114, EC 1.4.1.13). Catalysed by glutamate synthase (NADPH) large chain: gltA; glutamate synthase (NADPH) small chain: gltD.
L-Glutamate <=> 2-Oxoglutarate. L-Glutamate + NAD+ + H2O <=> 2-Oxoglutarate + Ammonia + NADH + H+ (R00243, EC 1.4.1.2). Catalysed by glutamate dehydrogenase: gudB (BSNT_08697), rocG (BSNT_10439).

This pathway is Microbial metabolism in diverse environments - Bacillus subtilis subsp. natto BEST195.
KEGG pathway bso01120
Class: Pathway map
